Shewanella_sp_S8_bc8_testmultiplegenomes (TheMEMOLab/SalmonMicrobialGenomeAtlas_SMGA): molybdenum cofactor biosynthesis
Organism: Shewanella sp. S8
6 reactions and 8 genes.
The model file names no subsystems; reactions are grouped by the subsystem or pathway that their identifiers have in BiGG, VMH, KEGG or MetaCyc, so a group may be only a fragment of its pathway.

1. ATP molybdopterin adenylyltransferase, EC 2.7.7.75
   ATP + M02488 <=> Diphosphate + 5'-O-{[({[(5aR,8R,9aR)-2-amino-4-oxo-6-sulfanyl-7-sulfido-3,5,5a,8,9a,10-hexahydro-4H-pyrano[3,2-g]pteridin-8-yl]methoxy}phosphinato)oxy]phosphinato}adenosine  (cytosol)
   Genes: Shewanella_sp._S8_bc8__testmultiplegenomes.RAST.CDS.764

2. adenylyl molybdopterin molybdate molybdate transferase AMP forming, EC 2.10.1.1
   H+ + 5'-O-{[({[(5aR,8R,9aR)-2-amino-4-oxo-6-sulfanyl-7-sulfido-3,5,5a,8,9a,10-hexahydro-4H-pyrano[3,2-g]pteridin-8-yl]methoxy}phosphinato)oxy]phosphinato}adenosine + Molybdate => H2O + AMP + Mo-molybdopterin  (cytosol)
   Genes: Shewanella_sp._S8_bc8__testmultiplegenomes.RAST.CDS.891 or Shewanella_sp._S8_bc8__testmultiplegenomes.RAST.CDS.695

3. adenylyltransferase and sulfurtransferase MOCS3, EC 2.7.7.80
   Diphosphate + Carboxyadenylated-MPT-synthases => ATP + cpd27484  (cytosol)
   Genes: Shewanella_sp._S8_bc8__testmultiplegenomes.RAST.CDS.696

4. thiocarboxylated molybdopterin synthase cyclic pyranopterin monophosphate sulfurtransferase, EC 2.8.1.12
   M02488 + 2 cpd27484 => H2O + 8-amino-2,12,12-trihydroxy-4,4a,5a,6,9,10,11,11a,12,12a-decahydro-[1,3,2]dioxaphosphinino[4',5':5,6]pyrano[3,2-g]pteridine 2-oxide + 2 Thiocarboxylated-MPT-synthases  (cytosol)
   Genes: Shewanella_sp._S8_bc8__testmultiplegenomes.RAST.CDS.534

5. R_rxn45996, EC 4.6.1.17
   H2O + (8S)-3',8-cyclo-7,8-dihydroguanosine 5'-triphosphate <=> Diphosphate + 8-amino-2,12,12-trihydroxy-4,4a,5a,6,9,10,11,11a,12,12a-decahydro-[1,3,2]dioxaphosphinino[4',5':5,6]pyrano[3,2-g]pteridine 2-oxide  (cytosol)
   Genes: Shewanella_sp._S8_bc8__testmultiplegenomes.RAST.CDS.536

6. R_rxn45425, EC 4.1.99.22
   S-Adenosyl-L-methionine + GTP + A(H2) <=> H+ + L-Methionine + 5'-Deoxyadenosine + an oxidized electron carrier + (8S)-3',8-cyclo-7,8-dihydroguanosine 5'-triphosphate  (cytosol)
   Genes: Shewanella_sp._S8_bc8__testmultiplegenomes.RAST.CDS.890 or Shewanella_sp._S8_bc8__testmultiplegenomes.RAST.CDS.537